iCTH736 (maranasgroup/iCTH669): Peptidoglycan Metabolism
Organism: an organism or community that the file does not name
4 reactions and 2 genes.
The model file names no subsystems; reactions are grouped by the subsystem or pathway that their identifiers have in BiGG, VMH, KEGG or MetaCyc, so a group may be only a fragment of its pathway.

1. UDP-N-acetylglucosamine-N-acetylmuramyl-(pentapeptide)pyrophosphoryl-undecaprenol N-acetylglucosamine transferase, EC 2.4.1.227
   MurAcoyl L Ala D gamma Glu L Lys D Ala D Ala diphospho undecaprenol c + UDP N acetylglucosamine c => Undecaprenyl diphospho N acetylmuramoyl N acetylglucosamine L alanyl gamma D glutamyl L lysyl D alanyl D alanine c + UDP_c  (cytosol)
   Genes: CLO1313_RS06310_CDS_1
   Rhea 23192, 23193, 23194, 23195; KEGG R05662, R06173; MetaNetX MNXR55984

2. Glutamine synthetase (uaaGgla), EC 6.3.5.-
   ATP_c + NH3_c + Undecaprenyl diphospho N acetylmuramoyl N acetylglucosamine L alanyl gamma D glutamyl L lysyl D alanyl D alanine c => ADP_c + H plus c + Phosphate_c + Undecaprenyl diphospho N acetylmuramoyl N acetylglucosamine L alanyl D isoglutaminyl L lysyl D alanyl D alanine c  (cytosol)
   KEGG R05030

3. UDP-N-acetylmuramoyl-L-alanyl-D-glutamyl-L-lysine synthetase (gamma-glutamate), EC 6.3.2.7
   ATP_c + L Lysine c + UDP N acetylmuramoyl L alanyl D glutamate c => ADP_c + H plus c + Phosphate_c + UDP N acetylmuramoyl L alanyl gamma D glutamyl L lysine c  (cytosol)
   KEGG R02786

4. UDP-N-acetylmuramoyl-L-alanyl-D-glutamyl-L-lysyl-D-alanyl-D-alanine synthetase (gamma-glutamate), EC 6.3.2.10
   ATP_c + Ala Ala c + UDP N acetylmuramoyl L alanyl gamma D glutamyl L lysine c => ADP_c + H plus c + Phosphate_c + UDPMurAcoyl L Ala D gamma Glu L Lys D Ala D Ala c  (cytosol)
   Genes: CLO1313_RS06295_CDS_1
   KEGG R04573; MetaNetX MNXR56012